Transport in Klebsiella pneumoniae strain KP9721
Subsystem of iYL1228 strain model KP9721, a genome-scale metabolic model of Klebsiella pneumoniae strain KP9721. It holds 19 reactions and 3 genes.

- Acetaldehyde [periplasm] ⇌ Acetaldehyde [cytosol]. Acetaldehyde reversible transport (periplasm), encoded by KPN_SPONT.
- 4-Amino-4-deoxy-L-arabinose modified core oligosaccharide lipid A [periplasm] → 4-Amino-4-deoxy-L-arabinose modified core oligosaccharide lipid A [extracellular space]. Arabinose modified core oligosaccharide lipid A transport via vector (periplasm to extracellular), no gene assigned.
- Acetate [periplasm] + H+ [periplasm] ⇌ Acetate [cytosol] + H+ [cytosol]. Acetate reversible transport via proton symport (periplasm), no gene assigned.
- Acetate [cytosol] + Citrate [extracellular space] → Acetate [extracellular space] + Citrate [cytosol]. Citrate transport via acetate antiport, encoded by KPN_00055.
- R R 2 3 Butanediol C4H10O2 [cytosol] ⇌ R R 2 3 Butanediol C4H10O2 [extracellular space]. R R  butanediol transport, no gene assigned.
- ATP C10H12N5O13P3 [cytosol] + Cellobiose [extracellular space] + H2O [cytosol] → ADP C10H12N5O10P2 [cytosol] + Cellobiose [cytosol] + H+ [cytosol] + Phosphate [cytosol]. Cellobiose transport via ATP transporter, no gene assigned.
- CO2 [periplasm] ⇌ CO2 [cytosol]. CO2 transporter via diffusion (periplasm), encoded by KPN_SPONT.
- Hydrogen cyanide + Thiosulfate → H+ + Sulfite + Thiocyanate in the periplasm. Cyanide sulfurtransferase (periplasmic) (EC 2.8.1.1), encoded by ynjE [KPN_01213].
- ATP C10H12N5O13P3 [cytosol] + L-Cysteine [periplasm] + H2O [cytosol] → ADP C10H12N5O10P2 [cytosol] + L-Cysteine [cytosol] + H+ [cytosol] + Phosphate [cytosol]. L-cysteine uptake via ABC system (periplasm) (EC 3.6.3.21), no gene assigned.
- Diacetyl C4H6O2 [cytosol] + H+ [extracellular space] → Diacetyl C4H6O2 [extracellular space] + H+ [cytosol]. Diacetyl transport out via proton antiport, no gene assigned.
- Ethanol [periplasm] + H+ [periplasm] ⇌ Ethanol [cytosol] + H+ [cytosol]. Ethanol reversible transport via proton symport (periplasm), no gene assigned.
- ATP C10H12N5O13P3 [cytosol] + Iron (Fe3+) [periplasm] + H2O [cytosol] → ADP C10H12N5O10P2 [cytosol] + Iron (Fe3+) [cytosol] + H+ [cytosol] + Phosphate [cytosol]. Iron (III) transport via ABC system (periplasm to cytoplasm) (EC 3.6.3.30), no gene assigned.
- Hydrogen [periplasm] ⇌ Hydrogen [cytosol]. Hydrogen transport diffusion (periplasm), encoded by KPN_SPONT.
- H+ [extracellular space] + Myo-Inositol [extracellular space] ⇌ H+ [cytosol] + Myo-Inositol [cytosol]. Inositol transport in via proton symport, no gene assigned.
- H2O [cytosol] + NMN C11H14N2O8P [periplasm] → H+ [cytosol] + Nicotinamide [cytosol] + Alpha-D-Ribose 5-phosphate [cytosol]. NMN transport via NMN glycohydrolase (periplasm) (EC 3.2.2.14), no gene assigned.
- O2 [periplasm] ⇌ O2 [cytosol]. O2 transport via diffusion (periplasm), encoded by KPN_SPONT.
- H+ [periplasm] + Phenylacetaldehyde [periplasm] ⇌ H+ [cytosol] + Phenylacetaldehyde [cytosol]. Phenylacetaldehyde reversible transport via proton symport (periplasm), no gene assigned.
- H+ [periplasm] + Pyruvate [periplasm] ⇌ H+ [cytosol] + Pyruvate [cytosol]. Pyruvate reversible transport via proton symport (periplasm), no gene assigned.
- H+ [periplasm] + Succinate [cytosol] → H+ [cytosol] + Succinate [periplasm]. Succinate transport out via proton antiport (periplasm), no gene assigned.